One subsystem of Helicobacter pylori 26695_GCF_000307795.1.seed (wupeng1998/PEAR), a genome-scale metabolic model of Helicobacter pylori 26695: 3 reactions and 3 genes.
The model file names no subsystems; reactions are grouped by the subsystem or pathway that their identifiers have in BiGG, VMH, KEGG or MetaCyc, so a group may be only a fragment of its pathway.

1. UDP-N-acetylmuramate:L-alanine ligase (ADP-forming), EC 6.3.2.8
   ATP + L-Alanine + UDP-MurNAc => ADP + Phosphate + H+ + UDP-N-acetylmuramoyl-L-alanine  (cytosol)
   Genes: WP_000894779.1

2. UDP-N-acetylmuramoyl-L-alanine:D-glutamate ligase(ADP-forming), EC 6.3.2.9
   ATP + D-Glutamate + UDP-N-acetylmuramoyl-L-alanine => ADP + Phosphate + H+ + UDP-N-acetylmuramoyl-L-alanyl-D-glutamate  (cytosol)
   Genes: WP_000703484.1

3. glutamate racemase, EC 5.1.1.3
   L-Glutamate <=> D-Glutamate  (cytosol)
   Genes: WP_000690349.1

Genes: WP_000894779.1, WP_000703484.1, WP_000690349.1

Subsystem: D-Glutamine and D-glutamate metabolism